A KEGG organism pathway
Organism: Salmonella enterica subsp. enterica serovar Typhimurium UK-1 (Prokaryotes > Bacteria > Enterobacteria > Salmonella) (part 1 of 10)
Genes are placed on KEGG's reference pathway by orthology. The organism may not use every step.

Reaction sequence 1
(1) Acetyl-[acyl-carrier protein] + Malonyl-[acyl-carrier protein] <=> Acetoacetyl-[acp]. Acetyl-[acyl-carrier protein] + Malonyl-[acyl-carrier protein] <=> Acetoacetyl-[acp] + CO2 + Acyl-carrier protein (R04355, EC 2.3.1.179, 2.3.1.41). Catalysed by 3-oxoacyl-[acyl-carrier-protein] synthase I: fabB (STMUK_2408); 3-oxoacyl-[acyl-carrier-protein] synthase II: fabF (STMUK_1165).
(2) Acetoacetyl-[acp] <=> (3R)-3-Hydroxybutanoyl-[acyl-carrier protein]. (3R)-3-Hydroxybutanoyl-[acyl-carrier protein] + NADP+ <=> Acetoacetyl-[acp] + NADPH + H+ (R04533, EC 1.1.1.100). Catalysed by 3-oxoacyl-[acyl-carrier protein] reductase: fabG (STMUK_1163).
(3) (3R)-3-Hydroxybutanoyl-[acyl-carrier protein] <=> But-2-enoyl-[acyl-carrier protein]. (3R)-3-Hydroxybutanoyl-[acyl-carrier protein] <=> But-2-enoyl-[acyl-carrier protein] + H2O (R04428, EC 4.2.1.59). Catalysed by 3-hydroxyacyl-[acyl-carrier protein] dehydratase / trans-2-decenoyl-[acyl-carrier protein] isomerase: fabA (STMUK_1036); 3-hydroxyacyl-[acyl-carrier-protein] dehydratase: fabZ (STMUK_0229).
(4) But-2-enoyl-[acyl-carrier protein] <=> Butyryl-[acp]. Butyryl-[acp] + NAD+ <=> But-2-enoyl-[acyl-carrier protein] + NADH + H+ (R04429, EC 1.3.1.9). Catalysed by enoyl-[acyl-carrier protein] reductase I: fabI (STMUK_1670). Alternatively: Butyryl-[acp] + NADP+ <=> But-2-enoyl-[acyl-carrier protein] + NADPH + H+ (R04430, EC 1.3.1.10). Catalysed by enoyl-[acyl-carrier protein] reductase I: fabI.
(5) Butyryl-[acp] + Malonyl-[acyl-carrier protein] <=> 3-Oxohexanoyl-[acp]. Butyryl-[acp] + Malonyl-[acyl-carrier protein] <=> 3-Oxohexanoyl-[acp] + CO2 + Acyl-carrier protein (R04952, EC 2.3.1.179, 2.3.1.41). Catalysed by 3-oxoacyl-[acyl-carrier-protein] synthase I: fabB; 3-oxoacyl-[acyl-carrier-protein] synthase II: fabF.
(6) 3-Oxohexanoyl-[acp] <=> (3R)-3-Hydroxyhexanoyl-[acyl-carrier protein]. (3R)-3-Hydroxyhexanoyl-[acyl-carrier protein] + NADP+ <=> 3-Oxohexanoyl-[acp] + NADPH + H+ (R04953, EC 1.1.1.100). Catalysed by 3-oxoacyl-[acyl-carrier protein] reductase: fabG.
(7) (3R)-3-Hydroxyhexanoyl-[acyl-carrier protein] <=> trans-Hex-2-enoyl-[acp]. (3R)-3-Hydroxyhexanoyl-[acyl-carrier protein] <=> trans-Hex-2-enoyl-[acp] + H2O (R04954, EC 4.2.1.59). Catalysed by 3-hydroxyacyl-[acyl-carrier protein] dehydratase / trans-2-decenoyl-[acyl-carrier protein] isomerase: fabA; 3-hydroxyacyl-[acyl-carrier-protein] dehydratase: fabZ.
(8) trans-Hex-2-enoyl-[acp] <=> Hexanoyl-[acp]. Hexanoyl-[acp] + NAD+ <=> trans-Hex-2-enoyl-[acp] + NADH + H+ (R04955, EC 1.3.1.9). Catalysed by enoyl-[acyl-carrier protein] reductase I: fabI. Alternatively: Hexanoyl-[acp] + NADP+ <=> trans-Hex-2-enoyl-[acp] + NADPH + H+ (R04956, EC 1.3.1.10). Catalysed by enoyl-[acyl-carrier protein] reductase I: fabI.
(9) Hexanoyl-[acp] + Malonyl-[acyl-carrier protein] <=> 3-Oxooctanoyl-[acp]. Hexanoyl-[acp] + Malonyl-[acyl-carrier protein] <=> 3-Oxooctanoyl-[acp] + CO2 + Acyl-carrier protein (R04957, EC 2.3.1.179, 2.3.1.41). Catalysed by 3-oxoacyl-[acyl-carrier-protein] synthase I: fabB; 3-oxoacyl-[acyl-carrier-protein] synthase II: fabF.
(10) 3-Oxooctanoyl-[acp] <=> (3R)-3-Hydroxyoctanoyl-[acyl-carrier protein]. (3R)-3-Hydroxyoctanoyl-[acyl-carrier protein] + NADP+ <=> 3-Oxooctanoyl-[acp] + NADPH + H+ (R04536, EC 1.1.1.100). Catalysed by 3-oxoacyl-[acyl-carrier protein] reductase: fabG.
(11) (3R)-3-Hydroxyoctanoyl-[acyl-carrier protein] <=> trans-Oct-2-enoyl-[acp]. (3R)-3-Hydroxyoctanoyl-[acyl-carrier protein] <=> trans-Oct-2-enoyl-[acp] + H2O (R04537, EC 4.2.1.59). Catalysed by 3-hydroxyacyl-[acyl-carrier protein] dehydratase / trans-2-decenoyl-[acyl-carrier protein] isomerase: fabA; 3-hydroxyacyl-[acyl-carrier-protein] dehydratase: fabZ.
(12) trans-Oct-2-enoyl-[acp] <=> Octanoyl-[acp]. Octanoyl-[acp] + NAD+ <=> trans-Oct-2-enoyl-[acp] + NADH + H+ (R04958, EC 1.3.1.9). Catalysed by enoyl-[acyl-carrier protein] reductase I: fabI. Alternatively: Octanoyl-[acp] + NADP+ <=> trans-Oct-2-enoyl-[acp] + NADPH + H+ (R04959, EC 1.3.1.10). Catalysed by enoyl-[acyl-carrier protein] reductase I: fabI.
(13) Octanoyl-[acp] + Malonyl-[acyl-carrier protein] <=> 3-Oxodecanoyl-[acp]. Octanoyl-[acp] + Malonyl-[acyl-carrier protein] <=> 3-Oxodecanoyl-[acp] + CO2 + Acyl-carrier protein (R04960, EC 2.3.1.179, 2.3.1.41). Catalysed by 3-oxoacyl-[acyl-carrier-protein] synthase I: fabB; 3-oxoacyl-[acyl-carrier-protein] synthase II: fabF.
(14) 3-Oxodecanoyl-[acp] <=> (3R)-3-Hydroxydecanoyl-[acyl-carrier protein]. (3R)-3-Hydroxydecanoyl-[acyl-carrier protein] + NADP+ <=> 3-Oxodecanoyl-[acp] + NADPH (R04534, EC 1.1.1.100). Catalysed by 3-oxoacyl-[acyl-carrier protein] reductase: fabG.
(15) (3R)-3-Hydroxydecanoyl-[acyl-carrier protein] <=> trans-Dec-2-enoyl-[acp]. (3R)-3-Hydroxydecanoyl-[acyl-carrier protein] <=> trans-Dec-2-enoyl-[acp] + H2O (R04535, EC 4.2.1.59). Catalysed by 3-hydroxyacyl-[acyl-carrier protein] dehydratase / trans-2-decenoyl-[acyl-carrier protein] isomerase: fabA; 3-hydroxyacyl-[acyl-carrier-protein] dehydratase: fabZ.
(16) trans-Dec-2-enoyl-[acp] <=> Decanoyl-[acp]. Decanoyl-[acp] + NAD+ <=> trans-Dec-2-enoyl-[acp] + NADH + H+ (R04961, EC 1.3.1.9). Catalysed by enoyl-[acyl-carrier protein] reductase I: fabI. Alternatively: Decanoyl-[acp] + NADP+ <=> trans-Dec-2-enoyl-[acp] + NADPH + H+ (R04962, EC 1.3.1.10). Catalysed by enoyl-[acyl-carrier protein] reductase I: fabI.
(17) Decanoyl-[acp] + Malonyl-[acyl-carrier protein] <=> 3-Oxododecanoyl-[acp]. Decanoyl-[acp] + Malonyl-[acyl-carrier protein] <=> 3-Oxododecanoyl-[acp] + CO2 + Acyl-carrier protein (R04963, EC 2.3.1.179, 2.3.1.41). Catalysed by 3-oxoacyl-[acyl-carrier-protein] synthase I: fabB; 3-oxoacyl-[acyl-carrier-protein] synthase II: fabF.
(18) 3-Oxododecanoyl-[acp] <=> (3R)-3-Hydroxydodecanoyl-[acyl-carrier protein]. (3R)-3-Hydroxydodecanoyl-[acyl-carrier protein] + NADP+ <=> 3-Oxododecanoyl-[acp] + NADPH + H+ (R04964, EC 1.1.1.100). Catalysed by 3-oxoacyl-[acyl-carrier protein] reductase: fabG.
(19) (3R)-3-Hydroxydodecanoyl-[acyl-carrier protein] <=> trans-Dodec-2-enoyl-[acp]. (3R)-3-Hydroxydodecanoyl-[acyl-carrier protein] <=> trans-Dodec-2-enoyl-[acp] + H2O (R04965, EC 4.2.1.59). Catalysed by 3-hydroxyacyl-[acyl-carrier protein] dehydratase / trans-2-decenoyl-[acyl-carrier protein] isomerase: fabA; 3-hydroxyacyl-[acyl-carrier-protein] dehydratase: fabZ.
(20) trans-Dodec-2-enoyl-[acp] <=> Dodecanoyl-[acyl-carrier protein]. Dodecanoyl-[acyl-carrier protein] + NAD+ <=> trans-Dodec-2-enoyl-[acp] + NADH + H+ (R04724, EC 1.3.1.9). Catalysed by enoyl-[acyl-carrier protein] reductase I: fabI. Alternatively: Dodecanoyl-[acyl-carrier protein] + NADP+ <=> trans-Dodec-2-enoyl-[acp] + NADPH + H+ (R04725, EC 1.3.1.10). Catalysed by enoyl-[acyl-carrier protein] reductase I: fabI.
(21) Dodecanoyl-[acyl-carrier protein] + Malonyl-[acyl-carrier protein] <=> 3-Oxotetradecanoyl-[acp]. Dodecanoyl-[acyl-carrier protein] + Malonyl-[acyl-carrier protein] <=> 3-Oxotetradecanoyl-[acp] + CO2 + Acyl-carrier protein (R04726, EC 2.3.1.179, 2.3.1.41). Catalysed by 3-oxoacyl-[acyl-carrier-protein] synthase I: fabB; 3-oxoacyl-[acyl-carrier-protein] synthase II: fabF.
(22) 3-Oxotetradecanoyl-[acp] <=> (3R)-3-Hydroxytetradecanoyl-[acyl-carrier protein]. (3R)-3-Hydroxytetradecanoyl-[acyl-carrier protein] + NADP+ <=> 3-Oxotetradecanoyl-[acp] + NADPH + H+ (R04566, EC 1.1.1.100). Catalysed by 3-oxoacyl-[acyl-carrier protein] reductase: fabG.
(23) (3R)-3-Hydroxytetradecanoyl-[acyl-carrier protein] <=> trans-Tetradec-2-enoyl-[acp]. (3R)-3-Hydroxytetradecanoyl-[acyl-carrier protein] <=> trans-Tetradec-2-enoyl-[acp] + H2O (R04568, EC 4.2.1.59). Catalysed by 3-hydroxyacyl-[acyl-carrier protein] dehydratase / trans-2-decenoyl-[acyl-carrier protein] isomerase: fabA; 3-hydroxyacyl-[acyl-carrier-protein] dehydratase: fabZ.
(24) trans-Tetradec-2-enoyl-[acp] <=> Tetradecanoyl-[acp]. Tetradecanoyl-[acp] + NAD+ <=> trans-Tetradec-2-enoyl-[acp] + NADH + H+ (R04966, EC 1.3.1.9). Catalysed by enoyl-[acyl-carrier protein] reductase I: fabI. Alternatively: Tetradecanoyl-[acp] + NADP+ <=> trans-Tetradec-2-enoyl-[acp] + NADPH + H+ (R04967, EC 1.3.1.10). Catalysed by enoyl-[acyl-carrier protein] reductase I: fabI.
(25) Tetradecanoyl-[acp] + Malonyl-[acyl-carrier protein] <=> 3-Oxohexadecanoyl-[acp]. Tetradecanoyl-[acp] + Malonyl-[acyl-carrier protein] <=> 3-Oxohexadecanoyl-[acp] + CO2 + Acyl-carrier protein (R04968, EC 2.3.1.179, 2.3.1.41). Catalysed by 3-oxoacyl-[acyl-carrier-protein] synthase I: fabB; 3-oxoacyl-[acyl-carrier-protein] synthase II: fabF.
(26) 3-Oxohexadecanoyl-[acp] <=> (3R)-3-Hydroxypalmitoyl-[acyl-carrier protein]. (3R)-3-Hydroxypalmitoyl-[acyl-carrier protein] + NADP+ <=> 3-Oxohexadecanoyl-[acp] + NADPH + H+ (R04543, EC 1.1.1.100). Catalysed by 3-oxoacyl-[acyl-carrier protein] reductase: fabG.
(27) (3R)-3-Hydroxypalmitoyl-[acyl-carrier protein] <=> trans-Hexadec-2-enoyl-[acp]. (3R)-3-Hydroxypalmitoyl-[acyl-carrier protein] <=> trans-Hexadec-2-enoyl-[acp] + H2O (R04544, EC 4.2.1.59). Catalysed by 3-hydroxyacyl-[acyl-carrier protein] dehydratase / trans-2-decenoyl-[acyl-carrier protein] isomerase: fabA; 3-hydroxyacyl-[acyl-carrier-protein] dehydratase: fabZ.
(28) trans-Hexadec-2-enoyl-[acp] <=> Hexadecanoyl-[acp]. Hexadecanoyl-[acp] + NAD+ <=> trans-Hexadec-2-enoyl-[acp] + NADH + H+ (R04969, EC 1.3.1.9). Catalysed by enoyl-[acyl-carrier protein] reductase I: fabI. Alternatively: Hexadecanoyl-[acp] + NADP+ <=> trans-Hexadec-2-enoyl-[acp] + NADPH + H+ (R04970, EC 1.3.1.10). Catalysed by enoyl-[acyl-carrier protein] reductase I: fabI.

Reaction sequence 2 (genes listed for only part of it)
(1) Palmitoyl-CoA <=> trans-Hexadec-2-enoyl-CoA. Palmitoyl-CoA + FAD <=> trans-Hexadec-2-enoyl-CoA + FADH2 (R01279, EC 1.3.8.7, 1.3.99.-). Catalysed by acyl-CoA dehydrogenase: STMUK_0863; acyl-CoA dehydrogenase: fadE (STMUK_0315).
(2) trans-Hexadec-2-enoyl-CoA <=> (S)-3-Hydroxyhexadecanoyl-CoA. (S)-3-Hydroxyhexadecanoyl-CoA <=> trans-Hexadec-2-enoyl-CoA + H2O (R04738, EC 4.2.1.17). Catalysed by 3-hydroxyacyl-CoA dehydrogenase / enoyl-CoA hydratase / 3-hydroxybutyryl-CoA epimerase: fadJ (STMUK_2418); 3-hydroxyacyl-CoA dehydrogenase / enoyl-CoA hydratase / 3-hydroxybutyryl-CoA epimerase / enoyl-CoA isomerase: fadB (STMUK_3967).
(3) (S)-3-Hydroxyhexadecanoyl-CoA <=> 3-Oxopalmitoyl-CoA. (S)-3-Hydroxyhexadecanoyl-CoA + NAD+ <=> 3-Oxopalmitoyl-CoA + NADH + H+ (R04737, EC 1.1.1.35). Catalysed by 3-hydroxyacyl-CoA dehydrogenase / enoyl-CoA hydratase / 3-hydroxybutyryl-CoA epimerase: fadJ; 3-hydroxyacyl-CoA dehydrogenase / enoyl-CoA hydratase / 3-hydroxybutyryl-CoA epimerase / enoyl-CoA isomerase: fadB.
(4) 3-Oxopalmitoyl-CoA <=> Tetradecanoyl-CoA + Acetyl-CoA. Tetradecanoyl-CoA + Acetyl-CoA <=> CoA + 3-Oxopalmitoyl-CoA (R03991, EC 2.3.1.16). Catalysed by acetyl-CoA acyltransferase: fadI (STMUK_2419), fadA (STMUK_3966).
(5) Tetradecanoyl-CoA <=> trans-Tetradec-2-enoyl-CoA. Tetradecanoyl-CoA + FAD <=> trans-Tetradec-2-enoyl-CoA + FADH2 (R03990, EC 1.3.8.7, 1.3.99.-). Catalysed by acyl-CoA dehydrogenase: STMUK_0863; acyl-CoA dehydrogenase: fadE.
(6) trans-Tetradec-2-enoyl-CoA <=> (S)-3-Hydroxytetradecanoyl-CoA. (S)-3-Hydroxytetradecanoyl-CoA <=> trans-Tetradec-2-enoyl-CoA + H2O (R04740, EC 4.2.1.17). Catalysed by 3-hydroxyacyl-CoA dehydrogenase / enoyl-CoA hydratase / 3-hydroxybutyryl-CoA epimerase: fadJ; 3-hydroxyacyl-CoA dehydrogenase / enoyl-CoA hydratase / 3-hydroxybutyryl-CoA epimerase / enoyl-CoA isomerase: fadB.
(7) (S)-3-Hydroxytetradecanoyl-CoA <=> 3-Oxotetradecanoyl-CoA. (S)-3-Hydroxytetradecanoyl-CoA + NAD+ <=> 3-Oxotetradecanoyl-CoA + NADH (R04739, EC 1.1.1.35). Catalysed by 3-hydroxyacyl-CoA dehydrogenase / enoyl-CoA hydratase / 3-hydroxybutyryl-CoA epimerase: fadJ; 3-hydroxyacyl-CoA dehydrogenase / enoyl-CoA hydratase / 3-hydroxybutyryl-CoA epimerase / enoyl-CoA isomerase: fadB.
(8) 3-Oxotetradecanoyl-CoA <=> Lauroyl-CoA + Acetyl-CoA. Lauroyl-CoA + Acetyl-CoA <=> CoA + 3-Oxotetradecanoyl-CoA (R03858, EC 2.3.1.16). Catalysed by acetyl-CoA acyltransferase: fadI, fadA.
(9) Lauroyl-CoA <=> 2-trans-Dodecenoyl-CoA. Lauroyl-CoA + FAD <=> 2-trans-Dodecenoyl-CoA + FADH2 (R03857, EC 1.3.8.7, 1.3.99.-). Catalysed by acyl-CoA dehydrogenase: STMUK_0863; acyl-CoA dehydrogenase: fadE.
(10) 2-trans-Dodecenoyl-CoA <=> (S)-3-Hydroxydodecanoyl-CoA. (S)-3-Hydroxydodecanoyl-CoA <=> 2-trans-Dodecenoyl-CoA + H2O (R04170, EC 4.2.1.17). Catalysed by 3-hydroxyacyl-CoA dehydrogenase / enoyl-CoA hydratase / 3-hydroxybutyryl-CoA epimerase: fadJ; 3-hydroxyacyl-CoA dehydrogenase / enoyl-CoA hydratase / 3-hydroxybutyryl-CoA epimerase / enoyl-CoA isomerase: fadB.
(11) (S)-3-Hydroxydodecanoyl-CoA <=> 3-Oxododecanoyl-CoA. (S)-3-Hydroxydodecanoyl-CoA + NAD+ <=> 3-Oxododecanoyl-CoA + NADH + H+ (R04741, EC 1.1.1.35). Catalysed by 3-hydroxyacyl-CoA dehydrogenase / enoyl-CoA hydratase / 3-hydroxybutyryl-CoA epimerase: fadJ; 3-hydroxyacyl-CoA dehydrogenase / enoyl-CoA hydratase / 3-hydroxybutyryl-CoA epimerase / enoyl-CoA isomerase: fadB.
(12) 3-Oxododecanoyl-CoA <=> Decanoyl-CoA + Acetyl-CoA. Decanoyl-CoA + Acetyl-CoA <=> CoA + 3-Oxododecanoyl-CoA (R04742, EC 2.3.1.16). Catalysed by acetyl-CoA acyltransferase: fadI, fadA.
(13) Decanoyl-CoA <=> trans-Dec-2-enoyl-CoA. Decanoyl-CoA + FAD <=> trans-Dec-2-enoyl-CoA + FADH2 (R04754, EC 1.3.8.7, 1.3.99.-). Catalysed by acyl-CoA dehydrogenase: STMUK_0863; acyl-CoA dehydrogenase: fadE.
(14) trans-Dec-2-enoyl-CoA <=> (S)-Hydroxydecanoyl-CoA. (S)-Hydroxydecanoyl-CoA <=> trans-Dec-2-enoyl-CoA + H2O (R04744, EC 4.2.1.17). Catalysed by 3-hydroxyacyl-CoA dehydrogenase / enoyl-CoA hydratase / 3-hydroxybutyryl-CoA epimerase: fadJ; 3-hydroxyacyl-CoA dehydrogenase / enoyl-CoA hydratase / 3-hydroxybutyryl-CoA epimerase / enoyl-CoA isomerase: fadB.
(15) (S)-Hydroxydecanoyl-CoA <=> 3-Oxodecanoyl-CoA. Reaction R04743. No gene is listed for this step.
(16) 3-Oxodecanoyl-CoA <=> Octanoyl-CoA + Acetyl-CoA. Octanoyl-CoA + Acetyl-CoA <=> CoA + 3-Oxodecanoyl-CoA (R03778, EC 2.3.1.16). Catalysed by acetyl-CoA acyltransferase: fadI, fadA.
(17) Octanoyl-CoA <=> trans-Oct-2-enoyl-CoA. Octanoyl-CoA + FAD <=> trans-Oct-2-enoyl-CoA + FADH2 (R03777, EC 1.3.8.7, 1.3.99.-). Catalysed by acyl-CoA dehydrogenase: STMUK_0863; acyl-CoA dehydrogenase: fadE.
(18) trans-Oct-2-enoyl-CoA <=> (S)-3-Hydroxyoctanoyl-CoA. (S)-3-Hydroxyoctanoyl-CoA <=> trans-Oct-2-enoyl-CoA + H2O (R04746, EC 4.2.1.17). Catalysed by 3-hydroxyacyl-CoA dehydrogenase / enoyl-CoA hydratase / 3-hydroxybutyryl-CoA epimerase: fadJ; 3-hydroxyacyl-CoA dehydrogenase / enoyl-CoA hydratase / 3-hydroxybutyryl-CoA epimerase / enoyl-CoA isomerase: fadB.
(19) (S)-3-Hydroxyoctanoyl-CoA <=> 3-Oxooctanoyl-CoA. (S)-3-Hydroxyoctanoyl-CoA + NAD+ <=> 3-Oxooctanoyl-CoA + NADH + H+ (R04745, EC 1.1.1.35). Catalysed by 3-hydroxyacyl-CoA dehydrogenase / enoyl-CoA hydratase / 3-hydroxybutyryl-CoA epimerase: fadJ; 3-hydroxyacyl-CoA dehydrogenase / enoyl-CoA hydratase / 3-hydroxybutyryl-CoA epimerase / enoyl-CoA isomerase: fadB.
(20) 3-Oxooctanoyl-CoA <=> Hexanoyl-CoA + Acetyl-CoA. Hexanoyl-CoA + Acetyl-CoA <=> CoA + 3-Oxooctanoyl-CoA (R04747, EC 2.3.1.16). Catalysed by acetyl-CoA acyltransferase: fadI, fadA.
(21) Hexanoyl-CoA <=> trans-Hex-2-enoyl-CoA. Hexanoyl-CoA + FAD <=> trans-Hex-2-enoyl-CoA + FADH2 (R04751, EC 1.3.8.7, 1.3.99.-). Catalysed by acyl-CoA dehydrogenase: STMUK_0863; acyl-CoA dehydrogenase: fadE.
(22) trans-Hex-2-enoyl-CoA <=> (S)-Hydroxyhexanoyl-CoA. (S)-Hydroxyhexanoyl-CoA <=> trans-Hex-2-enoyl-CoA + H2O (R04749, EC 4.2.1.17). Catalysed by 3-hydroxyacyl-CoA dehydrogenase / enoyl-CoA hydratase / 3-hydroxybutyryl-CoA epimerase: fadJ; 3-hydroxyacyl-CoA dehydrogenase / enoyl-CoA hydratase / 3-hydroxybutyryl-CoA epimerase / enoyl-CoA isomerase: fadB.
(23) (S)-Hydroxyhexanoyl-CoA <=> 3-Oxohexanoyl-CoA. (S)-Hydroxyhexanoyl-CoA + NAD+ <=> 3-Oxohexanoyl-CoA + NADH + H+ (R04748, EC 1.1.1.35). Catalysed by 3-hydroxyacyl-CoA dehydrogenase / enoyl-CoA hydratase / 3-hydroxybutyryl-CoA epimerase: fadJ; 3-hydroxyacyl-CoA dehydrogenase / enoyl-CoA hydratase / 3-hydroxybutyryl-CoA epimerase / enoyl-CoA isomerase: fadB.
(24) 3-Oxohexanoyl-CoA <=> Butanoyl-CoA + Acetyl-CoA. Acetyl-CoA + Butanoyl-CoA <=> CoA + 3-Oxohexanoyl-CoA (R01177, EC 2.3.1.16, 2.3.1.9). Catalysed by acetyl-CoA C-acetyltransferase: yqeF (STMUK_3007); acetyl-CoA acyltransferase: fadI, fadA.
(25) Butanoyl-CoA <=> Crotonoyl-CoA. Butanoyl-CoA + FAD <=> FADH2 + Crotonoyl-CoA (R01175, EC 1.3.8.7, 1.3.99.-). Catalysed by acyl-CoA dehydrogenase: STMUK_0863; acyl-CoA dehydrogenase: fadE.
(26) Crotonoyl-CoA <=> (S)-3-Hydroxybutanoyl-CoA. (S)-3-Hydroxybutanoyl-CoA <=> Crotonoyl-CoA + H2O (R03026, EC 4.2.1.17). Catalysed by 3-hydroxyacyl-CoA dehydrogenase / enoyl-CoA hydratase / 3-hydroxybutyryl-CoA epimerase: fadJ; 3-hydroxyacyl-CoA dehydrogenase / enoyl-CoA hydratase / 3-hydroxybutyryl-CoA epimerase / enoyl-CoA isomerase: fadB.
(27) (S)-3-Hydroxybutanoyl-CoA <=> Acetoacetyl-CoA. (S)-3-Hydroxybutanoyl-CoA + NAD+ <=> Acetoacetyl-CoA + NADH + H+ (R01975, EC 1.1.1.35). Catalysed by 3-hydroxyacyl-CoA dehydrogenase / enoyl-CoA hydratase / 3-hydroxybutyryl-CoA epimerase: fadJ; 3-hydroxyacyl-CoA dehydrogenase / enoyl-CoA hydratase / 3-hydroxybutyryl-CoA epimerase / enoyl-CoA isomerase: fadB.
(28) Acetoacetyl-CoA <=> Acetyl-CoA. 2 Acetyl-CoA <=> CoA + Acetoacetyl-CoA (R00238, EC 2.3.1.16, 2.3.1.9). Catalysed by acetyl-CoA C-acetyltransferase: yqeF; acetyl-CoA acyltransferase: fadI, fadA.

Reaction sequence 3 (genes listed for only part of it)
(1) GTP <=> Formamidopyrimidine nucleoside triphosphate. GTP + H2O <=> Formamidopyrimidine nucleoside triphosphate (R00428, EC 3.5.4.16). Catalysed by GTP cyclohydrolase IA: folE (STMUK_2223).
(2) Formamidopyrimidine nucleoside triphosphate <=> 2,5-Diaminopyrimidine nucleoside triphosphate. Formamidopyrimidine nucleoside triphosphate + H2O <=> 2,5-Diaminopyrimidine nucleoside triphosphate + Formate (R05046, EC 3.5.4.16). Catalysed by GTP cyclohydrolase IA: folE.
(3) 2,5-Diaminopyrimidine nucleoside triphosphate <=> 2,5-Diamino-6-(5'-triphosphoryl-3',4'-trihydroxy-2'-oxopentyl)-amino-4-oxopyrimidine (R05048, EC 3.5.4.16). Catalysed by GTP cyclohydrolase IA: folE.
(4) 2,5-Diamino-6-(5'-triphosphoryl-3',4'-trihydroxy-2'-oxopentyl)-amino-4-oxopyrimidine <=> 7,8-Dihydroneopterin 3'-triphosphate. 7,8-Dihydroneopterin 3'-triphosphate + H2O <=> 2,5-Diamino-6-(5'-triphosphoryl-3',4'-trihydroxy-2'-oxopentyl)-amino-4-oxopyrimidine (R04639, EC 3.5.4.16). Catalysed by GTP cyclohydrolase IA: folE.
(5) 7,8-Dihydroneopterin 3'-triphosphate <=> Dihydroneopterin phosphate. 7,8-Dihydroneopterin 3'-triphosphate + H2O <=> Dihydroneopterin phosphate + Diphosphate (R04638, EC 3.6.1.67). Catalysed by dihydroneopterin triphosphate diphosphatase: ntpA (STMUK_1880).
(6) Dihydroneopterin phosphate <=> 7,8-Dihydroneopterin. Reaction R04621. No gene is listed for this step.
(7) 7,8-Dihydroneopterin <=> 6-(Hydroxymethyl)-7,8-dihydropterin. 7,8-Dihydroneopterin <=> Glycolaldehyde + 6-(Hydroxymethyl)-7,8-dihydropterin (R03504, EC 4.1.2.25). Catalysed by 7,8-dihydroneopterin aldolase/epimerase/oxygenase: folB (STMUK_3195).
(8) 6-(Hydroxymethyl)-7,8-dihydropterin <=> 6-Hydroxymethyl-7,8-dihydropterin diphosphate. ATP + 6-(Hydroxymethyl)-7,8-dihydropterin <=> AMP + 6-Hydroxymethyl-7,8-dihydropterin diphosphate (R03503, EC 2.7.6.3). Catalysed by 2-amino-4-hydroxy-6-hydroxymethyldihydropteridine diphosphokinase: folK (STMUK_0185).
(9) From the product of step 7: 6-(Hydroxymethyl)-7,8-dihydropterin <=> Dihydropteroate. 6-(Hydroxymethyl)-7,8-dihydropterin + 4-Aminobenzoate <=> Dihydropteroate + H2O (R03066, EC 2.5.1.15). Catalysed by dihydropteroate synthase: folP (STMUK_3279).
(10) From the product of step 8: 6-Hydroxymethyl-7,8-dihydropterin diphosphate <=> Dihydropteroate. 6-Hydroxymethyl-7,8-dihydropterin diphosphate + 4-Aminobenzoate <=> Diphosphate + Dihydropteroate (R03067, EC 2.5.1.15). Catalysed by dihydropteroate synthase: folP.
(11) Dihydropteroate <=> Dihydrofolate. ATP + Dihydropteroate + L-Glutamate <=> ADP + Orthophosphate + Dihydrofolate (R02237, EC 6.3.2.12, 6.3.2.17). Catalysed by dihydrofolate synthase / folylpolyglutamate synthase: folC (STMUK_2395).
(12) Dihydrofolate <=> Tetrahydrofolate. Tetrahydrofolate + NAD+ <=> Dihydrofolate + NADH + H+ (R00936, EC 1.5.1.3). Catalysed by dihydrofolate reductase: folA (STMUK_0088). Alternatively: Tetrahydrofolate + NADP+ <=> Dihydrofolate + NADPH + H+ (R00939, EC 1.5.1.3). Catalysed by dihydrofolate reductase: folA.

Reaction sequence 4
(1) 5-Phospho-alpha-D-ribose 1-diphosphate + L-Glutamine <=> 5-Phosphoribosylamine. 5-Phosphoribosylamine + Diphosphate + L-Glutamate <=> L-Glutamine + 5-Phospho-alpha-D-ribose 1-diphosphate + H2O (R01072, EC 2.4.2.14). Catalysed by amidophosphoribosyltransferase: purF (STMUK_2392).
(2) 5-Phosphoribosylamine <=> 5'-Phosphoribosylglycinamide. ATP + 5-Phosphoribosylamine + Glycine <=> ADP + Orthophosphate + 5'-Phosphoribosylglycinamide (R04144, EC 6.3.4.13). Catalysed by phosphoribosylamine---glycine ligase: purD (STMUK_4159).
(3) 5'-Phosphoribosylglycinamide <=> 5'-Phosphoribosyl-N-formylglycinamide. 10-Formyltetrahydrofolate + 5'-Phosphoribosylglycinamide <=> Tetrahydrofolate + 5'-Phosphoribosyl-N-formylglycinamide (R04325, EC 2.1.2.2). Catalysed by phosphoribosylglycinamide formyltransferase 1: purN (STMUK_2532). Alternatively: Formate + ATP + 5'-Phosphoribosylglycinamide <=> ADP + Orthophosphate + 5'-Phosphoribosyl-N-formylglycinamide (R06974, EC 6.3.1.21). Catalysed by phosphoribosylglycinamide formyltransferase 2: purT (STMUK_1863).
(4) 5'-Phosphoribosyl-N-formylglycinamide <=> 2-(Formamido)-N1-(5'-phosphoribosyl)acetamidine. ATP + 5'-Phosphoribosyl-N-formylglycinamide + L-Glutamine + H2O <=> ADP + Orthophosphate + 2-(Formamido)-N1-(5'-phosphoribosyl)acetamidine + L-Glutamate (R04463, EC 6.3.5.3). Catalysed by phosphoribosylformylglycinamidine synthase: purG (STMUK_2597).
(5) 2-(Formamido)-N1-(5'-phosphoribosyl)acetamidine <=> Aminoimidazole ribotide. ATP + 2-(Formamido)-N1-(5'-phosphoribosyl)acetamidine <=> ADP + Orthophosphate + Aminoimidazole ribotide (R04208, EC 6.3.3.1). Catalysed by phosphoribosylformylglycinamidine cyclo-ligase: purM (STMUK_2531).
(6) Aminoimidazole ribotide <=> 5-Carboxyamino-1-(5-phospho-D-ribosyl)imidazole. ATP + Aminoimidazole ribotide + HCO3- <=> ADP + Orthophosphate + 5-Carboxyamino-1-(5-phospho-D-ribosyl)imidazole (R07404, EC 6.3.4.18). Catalysed by 5-(carboxyamino)imidazole ribonucleotide synthase: purK (STMUK_0540).
(7) 5-Carboxyamino-1-(5-phospho-D-ribosyl)imidazole <=> 1-(5-Phospho-D-ribosyl)-5-amino-4-imidazolecarboxylate (R07405, EC 5.4.99.18). Catalysed by 5-(carboxyamino)imidazole ribonucleotide mutase: purE (STMUK_0541).
(8) 1-(5-Phospho-D-ribosyl)-5-amino-4-imidazolecarboxylate <=> 1-(5'-Phosphoribosyl)-5-amino-4-(N-succinocarboxamide)-imidazole. ATP + 1-(5-Phospho-D-ribosyl)-5-amino-4-imidazolecarboxylate + L-Aspartate <=> ADP + Orthophosphate + 1-(5'-Phosphoribosyl)-5-amino-4-(N-succinocarboxamide)-imidazole (R04591, EC 6.3.2.6). Catalysed by phosphoribosylaminoimidazole-succinocarboxamide synthase: purC (STMUK_2519).
(9) 1-(5'-Phosphoribosyl)-5-amino-4-(N-succinocarboxamide)-imidazole <=> 1-(5'-Phosphoribosyl)-5-amino-4-imidazolecarboxamide. 1-(5'-Phosphoribosyl)-5-amino-4-(N-succinocarboxamide)-imidazole <=> Fumarate + 1-(5'-Phosphoribosyl)-5-amino-4-imidazolecarboxamide (R04559, EC 4.3.2.2). Catalysed by adenylosuccinate lyase: purB (STMUK_1200).
(10) 1-(5'-Phosphoribosyl)-5-amino-4-imidazolecarboxamide <=> 1-(5'-Phosphoribosyl)-5-formamido-4-imidazolecarboxamide. 10-Formyltetrahydrofolate + 1-(5'-Phosphoribosyl)-5-amino-4-imidazolecarboxamide <=> Tetrahydrofolate + 1-(5'-Phosphoribosyl)-5-formamido-4-imidazolecarboxamide (R04560, EC 2.1.2.3). Catalysed by phosphoribosylaminoimidazolecarboxamide formyltransferase / IMP cyclohydrolase: purH (STMUK_4160).
(11) 1-(5'-Phosphoribosyl)-5-formamido-4-imidazolecarboxamide <=> IMP. IMP + H2O <=> 1-(5'-Phosphoribosyl)-5-formamido-4-imidazolecarboxamide (R01127, EC 3.5.4.10). Catalysed by phosphoribosylaminoimidazolecarboxamide formyltransferase / IMP cyclohydrolase: purH.

Reaction sequence 5
(1) beta-D-Glucose 6-phosphate <=> D-Glucono-1,5-lactone 6-phosphate. beta-D-Glucose 6-phosphate + NADP+ <=> D-Glucono-1,5-lactone 6-phosphate + NADPH + H+ (R02736, EC 1.1.1.363, 1.1.1.49). Catalysed by glucose-6-phosphate 1-dehydrogenase: zwf (STMUK_1866). Alternatively: beta-D-Glucose 6-phosphate + NAD+ <=> D-Glucono-1,5-lactone 6-phosphate + NADH + H+ (R10907, EC 1.1.1.363). Catalysed by glucose-6-phosphate 1-dehydrogenase: zwf.
(2) D-Glucono-1,5-lactone 6-phosphate <=> 6-Phospho-D-gluconate. D-Glucono-1,5-lactone 6-phosphate + H2O <=> 6-Phospho-D-gluconate (R02035, EC 3.1.1.31). Catalysed by 6-phosphogluconolactonase: ybhE (STMUK_0790).
(3) 6-Phospho-D-gluconate <=> D-Ribulose 5-phosphate. 6-Phospho-D-gluconate + NADP+ <=> D-Ribulose 5-phosphate + CO2 + NADPH + H+ (R01528, EC 1.1.1.44). Catalysed by 6-phosphogluconate dehydrogenase: gnd (STMUK_2111). Alternatively: 6-Phospho-D-gluconate + NAD+ <=> D-Ribulose 5-phosphate + CO2 + NADH + H+ (R10221, EC 1.1.1.343). Catalysed by 6-phosphogluconate dehydrogenase: gnd.
(4) D-Ribulose 5-phosphate <=> D-Xylulose 5-phosphate (R01529, EC 5.1.3.1). Catalysed by ribulose-phosphate 3-epimerase: rpe (STMUK_3469), STMUK_4065.
(5) From the product of step 3: D-Ribulose 5-phosphate <=> D-Ribose 5-phosphate. D-Ribose 5-phosphate <=> D-Ribulose 5-phosphate (R01056, EC 5.3.1.6). Catalysed by ribose 5-phosphate isomerase A: rpiA (STMUK_3051).
(6) D-Ribose 5-phosphate + D-Xylulose 5-phosphate <=> Sedoheptulose 7-phosphate + D-Glyceraldehyde 3-phosphate. Sedoheptulose 7-phosphate + D-Glyceraldehyde 3-phosphate <=> D-Ribose 5-phosphate + D-Xylulose 5-phosphate (R01641, EC 2.2.1.1). Catalysed by transketolase: STMUK_2370, STMUK_2371, tktB (STMUK_2506), tktA (STMUK_3064).
(7) Sedoheptulose 7-phosphate + D-Glyceraldehyde 3-phosphate <=> D-Erythrose 4-phosphate + D-Fructose 6-phosphate (R08575, EC 2.2.1.2). Catalysed by transaldolase: talB (STMUK_0007), talA (STMUK_2505).
(8) D-Erythrose 4-phosphate + D-Xylulose 5-phosphate <=> D-Fructose 6-phosphate + D-Glyceraldehyde 3-phosphate. D-Fructose 6-phosphate + D-Glyceraldehyde 3-phosphate <=> D-Erythrose 4-phosphate + D-Xylulose 5-phosphate (R01067, EC 2.2.1.1). Catalysed by transketolase: STMUK_2370, STMUK_2371, tktB, tktA.
(9) D-Fructose 6-phosphate <=> alpha-D-Glucose 6-phosphate. alpha-D-Glucose 6-phosphate <=> D-Fructose 6-phosphate (R13199, EC 5.3.1.9). Catalysed by glucose-6-phosphate isomerase: pgi (STMUK_4206); glucose-6-phosphate isomerase, archaeal: STMUK_2745.
(10) alpha-D-Glucose 6-phosphate <=> beta-D-Glucose 6-phosphate (R02739, EC 5.1.3.15, 5.3.1.9). Catalysed by glucose-6-phosphate 1-epimerase: yeaD (STMUK_1256); glucose-6-phosphate isomerase: pgi; glucose-6-phosphate isomerase, archaeal: STMUK_2745.

Reaction sequence 6
(1) Acetyl-CoA + Oxaloacetate <=> Citrate. Citrate + CoA <=> Acetyl-CoA + H2O + Oxaloacetate (R00351, EC 2.3.3.1, 2.3.3.5). Catalysed by citrate synthase: gltA (STMUK_0736); 2-methylcitrate synthase: prpC (STMUK_0375).

This pathway is Metabolic pathways - Salmonella enterica subsp. enterica serovar Typhimurium UK-1.
KEGG pathway sej01100
Class: Pathway map
